Pentose phosphate pathway in an organism or community that the file does not name
Subsystem of bin39.mdl (vicru93/Community-scale-metabolic-modelling-in-AD), a genome-scale metabolic model of an organism or community that the file does not name. It holds 8 reactions and 16 genes.
The model file names no subsystems; reactions are grouped by the subsystem or pathway that their identifiers have in BiGG, VMH, KEGG or MetaCyc, so a group may be only a fragment of its pathway.

1. 2-Deoxy-D-ribose 1-phosphate 1,5-phosphomutase (rxn01986_c0), EC 5.4.2.7
   deoxyribose-1-phosphate <=> deoxyribose-5-phosphate  (cytosol)
   Genes: bin39.fa_assembly.RAST.CDS.2487_mRNA and bin39.fa_assembly.RAST.CDS.2487
   KEGG R02749; MetaNetX MNXR138715, MNXR141960

2. 2-deoxy-D-ribose-5-phosphate acetaldehyde-lyase (D-glyceraldehyde-3-phosphate-forming) (rxn00784_c0), EC 4.1.2.4
   deoxyribose-5-phosphate <=> Acetaldehyde + Glyceraldehyde3-phosphate  (cytosol)
   Genes: bin39.fa_assembly.RAST.CDS.2441_mRNA and bin39.fa_assembly.RAST.CDS.2441
   KEGG R01066; MetaNetX MNXR141859, MNXR97787

3. sedoheptulose-7-phosphate:D-glyceraldehyde-3-phosphate glyceronetransferase (rxn01333_c0), EC 2.2.1.2
   Glyceraldehyde3-phosphate + Sedoheptulose7-phosphate <=> D-fructose-6-phosphate + D-Erythrose4-phosphate  (cytosol)
   Genes: bin39.fa_assembly.RAST.CDS.1456 and bin39.fa_assembly.RAST.CDS.1456_mRNA
   Rhea 17056; KEGG R01827, R08575; MetaNetX MNXR138846, MNXR104715

4. Sedoheptulose-7-phosphate:D-glyceraldehyde-3-phosphate glycolaldehyde transferase (rxn01200_c0), EC 2.2.1.1
   Glyceraldehyde3-phosphate + Sedoheptulose7-phosphate <=> ribose-5-phosphate + D-Xylulose5-phosphate  (cytosol)
   Genes: bin39.fa_assembly.RAST.CDS.1393_mRNA and bin39.fa_assembly.RAST.CDS.1393
   Rhea 10511; KEGG R01641; MetaNetX MNXR107105

5. D-ribose-5-phosphate aldose-ketose-isomerase (rxn00777_c0), EC 5.3.1.6
   ribose-5-phosphate <=> D-Ribulose5-phosphate  (cytosol)
   Genes: bin39.fa_assembly.RAST.CDS.698 and bin39.fa_assembly.RAST.CDS.698_mRNA
   Rhea 14660; KEGG R01056; MetaNetX MNXR106809

6. D-Ribulose-5-phosphate 3-epimerase (rxn01116_c0), EC 5.1.3.1
   D-Ribulose5-phosphate <=> D-Xylulose5-phosphate  (cytosol)
   Genes: bin39.fa_assembly.RAST.CDS.1030_mRNA and bin39.fa_assembly.RAST.CDS.1030
   Rhea 13680; KEGG R01529; MetaNetX MNXR104083

7. ATP:D-ribose-5-phosphate diphosphotransferase (rxn00770_c0), EC 2.7.6.1
   ATP + ribose-5-phosphate <=> AMP + H+ + PRPP  (cytosol)
   Genes: bin39.fa_assembly.RAST.CDS.296_mRNA and bin39.fa_assembly.RAST.CDS.296 and bin39.fa_assembly.RAST.CDS.1334_mRNA and bin39.fa_assembly.RAST.CDS.1334
   Rhea 15612; KEGG R01049; MetaNetX MNXR106802

8. D-Ribose 1,5-phosphomutase (rxn00778_c0), EC 5.4.2.2, 5.4.2.7
   Ribose 1-phosphate <=> ribose-5-phosphate  (cytosol)
   Genes: bin39.fa_assembly.RAST.CDS.2487_mRNA and bin39.fa_assembly.RAST.CDS.2487
   Rhea 18796; KEGG R01057; MetaNetX MNXR106810

Genes: bin39.fa_assembly.RAST.CDS.698, bin39.fa_assembly.RAST.CDS.698_mRNA, bin39.fa_assembly.RAST.CDS.1030_mRNA, bin39.fa_assembly.RAST.CDS.1030, bin39.fa_assembly.RAST.CDS.1456, bin39.fa_assembly.RAST.CDS.1456_mRNA, bin39.fa_assembly.RAST.CDS.2487_mRNA, bin39.fa_assembly.RAST.CDS.2487, bin39.fa_assembly.RAST.CDS.2441_mRNA, bin39.fa_assembly.RAST.CDS.2441, bin39.fa_assembly.RAST.CDS.296_mRNA, bin39.fa_assembly.RAST.CDS.296, bin39.fa_assembly.RAST.CDS.1334_mRNA, bin39.fa_assembly.RAST.CDS.1334, bin39.fa_assembly.RAST.CDS.1393_mRNA, bin39.fa_assembly.RAST.CDS.1393